Nicotinate and nicotinamide metabolism in Rhizobium etli CFN 42
Subsystem of KBase model GCF_000092045.1, a genome-scale metabolic model of Rhizobium etli CFN 42. It holds 14 reactions and 17 genes.
The model file names no subsystems; reactions are grouped by the subsystem or pathway that their identifiers have in BiGG, VMH, KEGG or MetaCyc, so a group may be only a fragment of its pathway.

reaction | equation | compartment | EC | gene rule | PMID
Nicotinamide ribonucleotide phosphohydrolase | H2O + Nicotinamide ribonucleotide → Phosphate + N-Ribosylnicotinamide | cytosol | 3.1.3.5 | RHE_RS18170 | -
N-Ribosylnicotinamide:orthophosphate ribosyltransferase | Phosphate + N-Ribosylnicotinamide ⇌ H+ + Nicotinamide + Ribose 1-phosphate | cytosol | 2.4.2.1 | RHE_RS00975 and RHE_RS04475 | -
Nicotinamide amidohydrolase | H2O + Nicotinamide → NH3 + Niacin | cytosol | 3.5.1.19, 3.5.1.4 | RHE_RS14430 | -
Nicotinate D-ribonucleoside:orthophosphate ribosyltransferase | Phosphate + Nicotinate D-ribonucleoside ⇌ H+ + Niacin + Ribose 1-phosphate | cytosol | 2.4.2.1 | RHE_RS00975 and RHE_RS04475 | -
Nicotinate D-ribonucleotide:diphosphate phosphoribosyltransferase | PPi + Nicotinate ribonucleotide ⇌ PRPP + Niacin | cytosol | 2.4.2.11 | RHE_RS00920 | -
Nicotinate-nucleotide:pyrophosphate phosphoribosyltransferase (carboxylating) | H+ + PRPP + Quinolinate → CO2 + PPi + Nicotinate ribonucleotide | cytosol | 2.4.2.19 | RHE_RS26315 | -
Nicotinate D-ribonucleotide phosphohydrolase | H2O + Nicotinate ribonucleotide → Phosphate + Nicotinate D-ribonucleoside | cytosol | 3.1.3.5 | RHE_RS18170 | -
ATP:nicotinamide-nucleotide adenylyltransferase | ATP + Nicotinate ribonucleotide ⇌ PPi + Deamido-NAD | cytosol | 2.7.7.1, 2.7.7.18 | RHE_RS20805 | -
Deamido-NAD+:L-glutamine amido-ligase (AMP-forming) | H2O + ATP + L-Glutamine + Deamido-NAD → NAD + PPi + AMP + L-Glutamate + 2 H+ | cytosol | 6.3.5.1 | RHE_RS12110 | -
deamido-NAD+:ammonia ligase (AMP-forming) | ATP + NH3 + Deamido-NAD → NAD + PPi + AMP + 2 H+ | cytosol | 6.3.1.5, 6.3.5.1 | RHE_RS12110 and RHE_RS06125 | -
NADPH:NAD+ oxidoreductase (B-specific) | NAD + NADPH ⇌ NADH + NADP | cytosol | 1.6.1.1, 1.6.1.2, 1.6.1.3 | RHE_RS09425 or (RHE_RS30910 and RHE_RS18470 and RHE_RS18475) or RHE_RS18465 | -
ATP:NAD+ 2'-phosphotransferase | ATP + NAD ⇌ NADP + ADP + H+ | cytosol | 2.7.1.23 | RHE_RS08455 | -
L-aspartate:oxygen oxidoreductase | O2 + L-Aspartate → H2O2 + H+ + Iminoaspartate | cytosol | 1.4.3.16 | RHE_RS26320 | -
glycerone phosphate:iminosuccinate alkyltransferase (cyclizing) | Glycerone-phosphate + Iminoaspartate → 2 H2O + Phosphate + Quinolinate | cytosol | 2.5.1.72 | RHE_RS26325 | -